1321939.6 (emmamglass/Bacterial_Pathogens_GENRE_Database): Peptidoglycan biosynthesis
Organism: Helicobacter pylori UM037
7 reactions and 11 genes.
The model file names no subsystems; reactions are grouped by the subsystem or pathway that their identifiers have in BiGG, VMH, KEGG or MetaCyc, so a group may be only a fragment of its pathway.
The model names genes by KEGG entries, such as hcm:HCD_02085. These are probably homologs, not this organism's own genes.

- Bactoprenyl diphosphate + H2O => Undecaprenylphosphate + Phosphate + 2 H+ in the cytosol. Undecaprenyl-diphosphate phosphohydrolase (EC 3.6.1.27), encoded by hcm:HCD_02085 or hpyi:K750_04695.
- UDPMurAc(oyl-L-Ala-D-gamma-Glu-L-Lys-D-Ala-D-Ala) + Undecaprenylphosphate <=> MurAc(oyl-L-Ala-D-gamma-Glu-L-Lys-D-Ala-D-Ala)-diphospho- undecaprenol + UMP in the cytosol. Udpmurac(Oyl-L-Ala-D-Gamma-Glu-L-Lys-D-Ala-D-Ala):Undecaprenyl-Phosphate Phospho-N-Acetylmuramoyl-Pentapeptide-Transferase (EC 2.7.8.13), encoded by heb:U063_0801.
- Undecaprenylphosphate + UDP-N-acetylmuramoyl-L-alanyl-D-glutamyl-6-carboxy-L-lysyl-D-alanyl- D-alanine <=> Undecaprenyl-diphospho-N-acetylmuramoyl-L-alanyl-D-glutamyl-meso-2-6-diaminopimeloyl-D-alanyl-D-alanine + UMP in the cytosol. Udp-N-Acetylmuramoyl-L-Alanyl-Gamma-D-Glutamyl-Meso-2,6-Diaminopimeloyl-D-Alanyl-D-Alanine:Undecaprenyl-Phosphate Phospho-N-Acetylmuramoyl-Pentapeptide-Transferase (EC 2.7.8.13), encoded by heb:U063_0801.
- Undecaprenyl-diphospho-N-acetylmuramoyl-L-alanyl-D-glutamyl-meso-2-6-diaminopimeloyl-D-alanyl-D-alanine + UDP-N-acetylglucosamine <=> Undecaprenyl-diphospho-N-acetylmuramoyl--N-acetylglucosamine-L-ala-D-glu-meso-2-6-diaminopimeloyl-D-ala-D-ala + UDP in the cytosol. Udp-N-Acetyl-D-Glucosamine:Undecaprenyl-Diphospho-N-Acetylmuramoyl-L-Alanyl-Gamma-D-Glutamyl-Meso-2,6-Diaminopimeloyl-D-Alanyl-D-Alanine 4-Beta-N-Acetylglucosaminlytransferase (EC 2.4.1.227), encoded by hpyi:K750_02665.
- UDP-N-acetylglucosamine + MurAc(oyl-L-Ala-D-gamma-Glu-L-Lys-D-Ala-D-Ala)-diphospho- undecaprenol <=> Undecaprenyl-diphospho-N-acetylmuramoyl-(N-acetylglucosamine)-L-alanyl-gamma-D-glutamyl-L-lysyl-D-alanyl-D-alanine + UDP in the cytosol. Udp-N-Acetyl-D-Glucosamine:N-Acetyl-Alpha-D-Muramyl(Oyl-L-Ala-Gamma-D-Glu-L-Lys-D-Ala-D-Ala)-Diphosphoundecaprenol 4-Beta-N-Acetylglucosaminlytransferase (EC 2.4.1.227), encoded by hpyi:K750_02665.
- Bactoprenyl diphosphate => Undecaprenyl-diphospho-N-acetylmuramoyl--N-acetylglucosamine-L-ala-D-glu-meso-2-6-diaminopimeloyl-D-ala-D-ala in the cytosol. [Poly-N-Acetyl-D-Glucosaminyl-(1->4)-(N-Acetyl-D-Muramoylpentapeptide)]-Diphosphoundecaprenol:[N-Acetyl-D-Glucosaminyl-(1->4)-N-Acetyl-D-Muramoylpentapeptide]-Diphosphoundecaprenol Polysaccharidetransferase (EC 2.4.1.129), encoded by toc:Toce_0254 or nmv:NITMOv2_4097 or cpy:Cphy_1337 or pft:JBW_02086.
- UDP-N-acetylmuramoyl-L-alanyl-D-glutamyl-L-lysine + ATP + Ala-Ala <=> UDP-N-acetylmuramoyl-L-alanyl-D-glutamyl-L-lysyl-D-alanyl-D-alanine + ADP + Phosphate + H+ in the cytosol. Udp-N-Acetylmuramoyl-L-Alanyl-D-Glutamyl-L-Lysine:Alanyl-D-Alanine Ligase (Adp-Forming) (EC 6.3.2.10), encoded by hmo:HM1_1592 or slac:SKTS_14590 or hpyi:K750_06155.